gapfilled_cpd00067_c0 (C-CoMP-STC/GEM-mit1002): Synthesis and degradation of ketone bodies
Organism: an organism or community that the file does not name
3 reactions and 4 genes.
The model file names no subsystems; reactions are grouped by the subsystem or pathway that their identifiers have in BiGG, VMH, KEGG or MetaCyc, so a group may be only a fragment of its pathway.

1. (R)-3-Hydroxybutanoate:NAD+ oxidoreductase (rxn00992_c0), EC 1.1.1.30
   NAD + (R)-3-Hydroxybutanoate <-> NADH + H+ + Acetoacetate  (cytosol)
   Genes: 1395

2. succinyl-CoA:acetoacetate CoA-transferase (rxn00290_c0), EC 2.8.3.5
   Succinyl-CoA + Acetoacetate <-> Succinate + Acetoacetyl-CoA  (cytosol)
   Genes: 1922 or 1921

3. (S)-3-hydroxy-3-methylglutaryl-CoA acetoacetate-lyase (acetyl-CoA-forming) (rxn00991_c0), EC 4.1.3.4
   HMG-CoA <-> Acetyl-CoA + Acetoacetate  (cytosol)
   Genes: 1601

Genes: 1922, 1921, 1395, 1601